Lla_GSM (Fxe/biomodels): Pyrimidine metabolism
Organism: an organism or community that the file does not name
50 reactions.

reaction | equation | compartment | EC | gene rule | PMID
pyrB_1: pyrB | L-aspartate + carbamoyl phosphate ⇌ N-carbamoyl-L-aspartate + phosphate | cytoplasm | - | - | -
pyrC_1: pyrC | N-carbamoyl-L-aspartate ⇌ (S)-dihydroorotate + H2O | cytoplasm | - | - | -
pydB_1: pydB | (S)-dihydroorotate + O2 → H2O2 + orotate | cytoplasm | - | - | -
pydB_2: pydB | (S)-dihydroorotate + NAD(+) ⇌ H(+) + orotate + NADH | cytoplasm | - | - | -
pyrE_1: pyrE | 5-phospho-alpha-D-ribose 1-diphosphate + orotate ⇌ orotidine 5-phosphate + diphosphate | cytoplasm | - | - | -
pyrF_1: pyrF | orotidine 5-phosphate → CO2 + UMP | cytoplasm | - | - | -
pyrH_1: pyrH | ATP + UMP ⇌ ADP + UDP | cytoplasm | - | - | -
upp_1: upp | 5-phospho-alpha-D-ribose 1-diphosphate + uracil ⇌ UMP + diphosphate | cytoplasm | - | - | -
pydA_1: pydA | (S)-dihydroorotate + O2 → H2O2 + orotate | cytoplasm | - | - | -
yfiG_1: yfiG | ATP + thymidine → ADP + dTMP | cytoplasm | - | - | -
thyA_1: thyA | 5,10-methylenetetrahydrofolate + dUMP ⇌ dTMP + dihydrofolate | cytoplasm | - | - | -
tmk_1: tmk | ATP + dTMP ⇌ dTDP + ADP | cytoplasm | - | - | -
TDPk_1: TDPk | dTDP + ATP ⇌ ADP + dTTP | cytoplasm | - | - | -
yeaB_1: yeaB | ATP + dTMP ⇌ dTDP + ADP | cytoplasm | - | - | -
cdd_1: cdd | H2O + cytidine → uridine + NH3 | cytoplasm | - | - | -
udp_1: udp | uridine + phosphate ⇌ uracil + D-ribose 1-phosphate | cytoplasm | - | - | -
udp_2: udp | deoxyuridine + phosphate ⇌ uracil + D-ribose 1-phosphate | cytoplasm | - | - | -
pdp_3: pdp | thymidine + phosphate ⇌ thymine + D-ribose 1-phosphate | cytoplasm | - | - | -
pdp_2: pdp | deoxycytidine + phosphate ⇌ D-ribose 1-phosphate + cytosine | cytoplasm | - | - | -
pdp_1: pdp | phosphate + cytidine ⇌ D-ribose 1-phosphate + cytosine | cytoplasm | - | - | -
udk_1: udk | ATP + uridine → ADP + UMP | cytoplasm | - | - | -
cdd_2: cdd | deoxycytidine + H2O → deoxyuridine + NH3 | cytoplasm | - | - | -
udk_3: udk | ATP + deoxyuridine → ADP + dUMP | cytoplasm | - | - | -
tmk_2: tmk | ATP + dUMP ⇌ ADP + dUDP | cytoplasm | - | - | -
yeaB_2: yeaB | ATP + dUMP ⇌ ADP + dUDP | cytoplasm | - | - | -
UDPk_2: UDPk | ATP + dUDP → ADP + dUTP | cytoplasm | - | - | -
dut_1: dut | H2O + dUTP → diphosphate + dUMP | cytoplasm | - | - | -
udk_2: udk | ATP + cytidine → ADP + CMP | cytoplasm | - | - | -
udk_4: udk | deoxycytidine + ATP → ADP + dCMP | cytoplasm | - | - | -
dcdA_1: dcdA | H2O + dCMP → NH3 + dUMP | cytoplasm | - | - | -
cmk_2: cmk | ATP + dCMP ⇌ ADP + dCDP | cytoplasm | - | - | -
CDPk_2: CDPk | ATP + dCDP ⇌ dCTP + ADP | cytoplasm | - | - | -
UDPk_1: UDPk | ATP + UDP ⇌ ADP + UTP | cytoplasm | - | - | -
nrdD_4_dup: nrdD | reduced thioredoxin + UTP → H2O + oxidized thioredoxin + dUTP | cytoplasm | - | - | -
trxB1_1: trxB1 | NADPH + oxidized thioredoxin → reduced thioredoxin + NADP(+) | cytoplasm | - | - | -
nrdF_4: nrdF | reduced thioredoxin + UDP → H2O + dUDP + oxidized thioredoxin | cytoplasm | - | - | -
trxB2_1: trxB2 | NADPH + oxidized thioredoxin → reduced thioredoxin + NADP(+) | cytoplasm | - | - | -
nrdF_3: nrdF | reduced thioredoxin + CDP → H2O + dCDP + oxidized thioredoxin | cytoplasm | - | - | -
nrdE_4_dup: nrdE | reduced thioredoxin + UDP → H2O + dUDP + oxidized thioredoxin | cytoplasm | - | - | -
nrdF_3_dup: nrdF | reduced thioredoxin + CDP → H2O + dCDP + oxidized thioredoxin | cytoplasm | - | - | -
nrdE_3: nrdE | reduced thioredoxin + CDP → H2O + dCDP + oxidized thioredoxin | cytoplasm | - | - | -
nrdE_4: nrdE | reduced thioredoxin + UDP → H2O + dUDP + oxidized thioredoxin | cytoplasm | - | - | -
nrdF_4_dup: nrdF | reduced thioredoxin + UDP → H2O + dUDP + oxidized thioredoxin | cytoplasm | - | - | -
nrdD_3_dup: nrdD | reduced thioredoxin + CTP → dCTP + H2O + oxidized thioredoxin | cytoplasm | - | - | -
nrdE_3_dup: nrdE | reduced thioredoxin + CDP → H2O + dCDP + oxidized thioredoxin | cytoplasm | - | - | -
nrdD_4: nrdD | reduced thioredoxin + UTP → H2O + oxidized thioredoxin + dUTP | cytoplasm | - | - | -
nrdD_3: nrdD | reduced thioredoxin + CTP → dCTP + H2O + oxidized thioredoxin | cytoplasm | - | - | -
pyrG_2: pyrG | ATP + L-glutamine + UTP → ADP + L-glutamate + CTP + phosphate | cytoplasm | - | - | -
CDPk_1: CDPk | ATP + CDP ⇌ ADP + CTP | cytoplasm | - | - | -
cmk_1: cmk | ATP + CMP ⇌ ADP + CDP | cytoplasm | - | - | -